Pathway: Monobactam biosynthesis - Streptomyces sp. 71268
KEGG pathway strz00261
Organism: Streptomyces sp. 71268 (Prokaryotes > Bacteria > Actinomycetota > Streptomyces)
The steps and any description are KEGG's general ones. This genome's genes are matched to them by orthology.
Only part of this genome's gene assignments is listed here.
Class: Metabolism > Biosynthesis of other secondary metabolites

Reactions
* L-4-Hydroxyphenylglycine + L-Arginine + L-Serine => Nocardicin G. 5 ATP + 3 L-4-Hydroxyphenylglycine + L-Arginine + L-Serine + H2O <=> 5 AMP + 5 Diphosphate + Nocardicin G + L-4-Hydroxyphenylglycyl-L-arginine (R10880). Catalysed by MbtH protein: OYE22_02445, OYE22_21900, OYE22_23275.
* Sulfate => Adenylyl sulfate. ATP + Sulfate <=> Diphosphate + Adenylyl sulfate (R00529, EC 2.7.7.4). Catalysed by sulfate adenylyltransferase subunit 2: cysD (OYE22_06040), cysD (OYE22_28660).
* (2S,4S)-4-Hydroxy-2,3,4,5-tetrahydrodipicolinate => 2,3,4,5-Tetrahydrodipicolinate. 2,3,4,5-Tetrahydrodipicolinate + NAD+ + H2O <=> (2S,4S)-4-Hydroxy-2,3,4,5-tetrahydrodipicolinate + NADH + H+ (R04198, EC 1.17.1.8). Catalysed by 4-hydroxy-tetrahydrodipicolinate reductase: OYE22_00595.
* (2S,4S)-4-Hydroxy-2,3,4,5-tetrahydrodipicolinate => 2,3,4,5-Tetrahydrodipicolinate. 2,3,4,5-Tetrahydrodipicolinate + NADP+ + H2O <=> (2S,4S)-4-Hydroxy-2,3,4,5-tetrahydrodipicolinate + NADPH + H+ (R04199, EC 1.17.1.8). Catalysed by 4-hydroxy-tetrahydrodipicolinate reductase: OYE22_00595.
* L-Tyrosine + 4-Hydroxyphenylglyoxylate => L-4-Hydroxyphenylglycine + 3-(4-Hydroxyphenyl)pyruvate. 4-Hydroxyphenylglyoxylate + L-Tyrosine <=> L-4-Hydroxyphenylglycine + 3-(4-Hydroxyphenyl)pyruvate (R06626, EC 2.6.1.103). Catalysed by (S)-3,5-dihydroxyphenylglycine transaminase: OYE22_03340.
* 3-(4-Hydroxyphenyl)pyruvate => (S)-4-Hydroxymandelate. 3-(4-Hydroxyphenyl)pyruvate + Oxygen <=> (S)-4-Hydroxymandelate + CO2 (R06632, EC 1.13.11.46). Catalysed by 4-hydroxymandelate synthase: hppD (OYE22_03385).
